One subsystem of Stanieria-Cyanosphaera (paromita98/RECONSTRUCTION-OF-GENOME-SCALE-METABOLIC-MODEL), a genome-scale metabolic model of Stanieria cyanosphaera: 6 reactions and 2 genes.

- NAD + 1,2-Ethanediol <-> H+ + NADH + Glycolaldehyde in the cytosol. 1,2-Ethanediol:NAD+ oxidoreductase (EC 1.1.1.77), encoded by NC_019748_1_3754502_3757075. KEGG R01781; MetaNetX MNXR107167.
- H2O + NAD + Glycolaldehyde <-> 2 H+ + NADH + Glycolate in the cytosol. glycolaldehyde:NAD+ oxidoreductase (EC 1.2.1.21), encoded by NC_019748_1_2866264_2867790. KEGG R01333; MetaNetX MNXR100060.
- NAD + 1,2-Propanediol <-> H+ + NADH + L-Lactaldehyde in the cytosol. Propane-1,2-diol:NAD+ oxidoreductase (EC 1.1.1.77), encoded by NC_019748_1_3754502_3757075. KEGG R02257; MetaNetX MNXR107413.
- H2O + NAD + L-Lactaldehyde -> 2 H+ + NADH + L-Lactate in the cytosol. (S)-lactaldehyde:NAD+ oxidoreductase (EC 1.2.1.21), encoded by NC_019748_1_2866264_2867790. KEGG R01446; MetaNetX MNXR101018.
- NAD + (2S)-propane-1,2-diol <-> H+ + NADH + L-Lactaldehyde in the cytosol. (S)-Propane-1,2-diol:NAD+ oxidoreductase (EC 1.1.1.77), encoded by NC_019748_1_3754502_3757075.
- NAD + (R)-1,2-Propanediol <-> H+ + NADH + D-Lactaldehyde in the cytosol. (R)-Propane-1,2-diol:NAD+ oxidoreductase (EC 1.1.1.77), encoded by NC_019748_1_3754502_3757075. KEGG R03080; MetaNetX MNXR95713.

Subsystem: ethylene glycol degradation